Pathway: Glycine, serine and threonine metabolism - Pasteurella multocida subsp. multocida Pm70
KEGG pathway pmu00260
Organism: Pasteurella multocida subsp. multocida Pm70 (Prokaryotes > Bacteria > other Gammaproteobacteria > Pasteurella)
Genes are placed on KEGG's reference pathway by orthology. The organism may not use every step.
Class: Metabolism > Amino acid metabolism

[Threonine biosynthesis, aspartate => homoserine => threonine (module M00018, complete in this genome)]
(1) L-Aspartate => 4-Phospho-L-aspartate. ATP + L-Aspartate <=> ADP + 4-Phospho-L-aspartate (R00480, EC 2.7.2.4). Catalysed by aspartate kinase: PM0937; bifunctional aspartokinase / homoserine dehydrogenase 1: thrA (PM0113).
(2) 4-Phospho-L-aspartate => L-Aspartate 4-semialdehyde. L-Aspartate 4-semialdehyde + Orthophosphate + NADP+ <=> 4-Phospho-L-aspartate + NADPH + H+ (R02291, EC 1.2.1.11). Catalysed by aspartate-semialdehyde dehydrogenase: asd (PM1632).
(3) L-Aspartate 4-semialdehyde <=> L-Homoserine. L-Homoserine + NAD+ <=> L-Aspartate 4-semialdehyde + NADH + H+ (R01773, EC 1.1.1.3). Catalysed by bifunctional aspartokinase / homoserine dehydrogenase 1: thrA. Alternatively: L-Homoserine + NADP+ <=> L-Aspartate 4-semialdehyde + NADPH + H+ (R01775, EC 1.1.1.3). Catalysed by bifunctional aspartokinase / homoserine dehydrogenase 1: thrA.
(4) L-Homoserine => O-Phospho-L-homoserine. ATP + L-Homoserine <=> ADP + O-Phospho-L-homoserine (R01771, EC 2.7.1.39). Catalysed by homoserine kinase: thrB (PM0114).
(5) O-Phospho-L-homoserine => L-Threonine. O-Phospho-L-homoserine + H2O <=> L-Threonine + Orthophosphate (R01466, EC 4.2.3.1). Catalysed by threonine synthase: thrC (PM0115).

[Serine biosynthesis, glycerate-3P => serine (module M00020, complete in this genome)]
(1) 3-Phospho-D-glycerate <=> 3-Phosphonooxypyruvate. 3-Phospho-D-glycerate + NAD+ <=> 3-Phosphonooxypyruvate + NADH + H+ (R01513, EC 1.1.1.95). Catalysed by D-3-phosphoglycerate dehydrogenase / 2-oxoglutarate reductase: serA (PM1671).
(2) 3-Phosphonooxypyruvate <=> O-Phospho-L-serine. O-Phospho-L-serine + 2-Oxoglutarate <=> 3-Phosphonooxypyruvate + L-Glutamate (R04173, EC 2.6.1.52). Catalysed by phosphoserine aminotransferase: serC (PM0837).
(3) O-Phospho-L-serine => L-Serine. O-Phospho-L-serine + H2O <=> L-Serine + Orthophosphate (R00582, EC 3.1.3.3). Catalysed by phosphoserine phosphatase: serB (PM1657).

[Further reactions]
Glycine <=> L-Serine. 5,10-Methylenetetrahydrofolate + Glycine + H2O <=> Tetrahydrofolate + L-Serine (R00945, EC 2.1.2.1). Catalysed by glycine hydroxymethyltransferase: glyA (PM0225).
L-Serine => Pyruvate. L-Serine <=> Pyruvate + Ammonia (R00220, EC 4.3.1.17, 4.3.1.19). Catalysed by L-serine dehydratase: sdaA (PM0036); threonine dehydratase: ilvA (PM1624).
Dihydrolipoylprotein => Lipoylprotein. Dihydrolipoylprotein + NAD+ <=> Lipoylprotein + NADH + H+ (R03815, EC 1.8.1.4). Catalysed by dihydrolipoyl dehydrogenase: lpdA (PM0893).
L-Allothreonine => L-2-Amino-3-oxobutanoic acid. L-Allothreonine + NADP+ <=> L-2-Amino-3-oxobutanoic acid + NADPH + H+ (R10851, EC 1.1.1.381). Catalysed by 3-hydroxy acid dehydrogenase / malonic semialdehyde reductase: ydfG (PM0579).
L-Threonine => 2-Oxobutanoate. L-Threonine <=> 2-Oxobutanoate + Ammonia (R00996, EC 4.3.1.19). Catalysed by threonine dehydratase: ilvA.
L-Serine <=> D-Serine (R00589, EC 5.1.1.10). Catalysed by amino-acid racemase: PM1626.
L-Serine => Phosphatidylserine. CDP-diacylglycerol + L-Serine <=> CMP + Phosphatidylserine (R01800, EC 2.7.8.8). Catalysed by CDP-diacylglycerol---serine O-phosphatidyltransferase: pssA (PM1856).
L-Serine => L-Tryptophan. L-Serine + Indoleglycerol phosphate <=> L-Tryptophan + D-Glyceraldehyde 3-phosphate + H2O (R02722, EC 4.2.1.20). Catalysed by tryptophan synthase alpha chain: trpA (PM0577); tryptophan synthase beta chain: trpB (PM0578).
D-Glycerate <=> Hydroxypyruvate. D-Glycerate + NAD+ <=> Hydroxypyruvate + NADH + H+ (R01388, EC 1.1.1.29). Catalysed by glycerate dehydrogenase: PM0559.
D-Glycerate => 2-Phospho-D-glycerate. D-Glycerate + ATP <=> 2-Phospho-D-glycerate + ADP (R08572, EC 2.7.1.165). Catalysed by glycerate 2-kinase: PM1741.
2-Phospho-D-glycerate <=> 3-Phospho-D-glycerate (R01518, EC 5.4.2.11). Catalysed by 2,3-bisphosphoglycerate-dependent phosphoglycerate mutase: gpmA (PM1506).

[Modules complete in this genome]
Serine biosynthesis, glycerate-3P => serine (M00020)
Threonine biosynthesis, aspartate => homoserine => threonine (M00018)
